AGORA2 Bacillus cereus VD142: Biosynthesis of 12-, 14- and 16-membered macrolides
Organism: Bacillus cereus VD142
3 reactions and 2 genes.

- Avermectin B2b aglycone + S-Adenosyl-L-methionine ⇌ S-Adenosyl-L-homocysteine + Avermectin A2b aglycone + H+ in the cytosol. S-Adenosyl-L-methionine: Avermectin B2b aglycone methyltransferase, encoded by IC3_RS02150 or WP_002086953.1.
- Avermectin B1a aglycone + S-Adenosyl-L-methionine ⇌ S-Adenosyl-L-homocysteine + Avermectin A1a aglycone + H+ in the cytosol. S-Adenosyl-L-methionine: Avermectin B1a aglycone methyltransferase, encoded by WP_002086953.1 or IC3_RS02150.
- Avermectin B1b aglycone + S-Adenosyl-L-methionine ⇌ S-Adenosyl-L-homocysteine + Avermectin A1b aglycone + H+ in the cytosol. S-Adenosyl-L-methionine:  Avermectin B1b aglycone methyltransferase, encoded by WP_002086953.1 or IC3_RS02150.